Tryptophan metabolism in Cutibacterium acnes HL001PA1
Subsystem of AGORA2 Cutibacterium acnes HL001PA1, a genome-scale metabolic model of Cutibacterium acnes HL001PA1, version 2.01. It holds 10 reactions and 12 genes.

1. 2-Aminomuconate Reductase, EC 1.5.1.-
   2-aminomuconate(2-) + H2O + H+ + NADPH → 2-oxoadipate(2-) + NADP+ + Ammonium  (cytosol)
   Genes: WP_002521942.1
   KEGG R01938; MetaNetX MNXR95807

2. 5-(2-Formylethyl)-4,6-dihydroxypicolinate: NADP+ Oxidoreductase
   5-(beta-Formylethyl)-4,6-dihydroxypicolinate + H2O + NADP+ ⇌ 5-(beta-Carboxyethyl)-4,6-dihydroxypicolinate + 2 H+ + NADPH  (cytosol)
   Genes: WP_002531683.1 or HMPREF9603_RS01545

3. 5-(2-Formylethyl)-4,6-dihydroxypicolinate: NAD+ Oxidoreductase
   5-(beta-Formylethyl)-4,6-dihydroxypicolinate + H2O + NAD+ ⇌ 5-(beta-Carboxyethyl)-4,6-dihydroxypicolinate + 2 H+ + NADH  (cytosol)
   Genes: HMPREF9603_RS01545 or WP_002531683.1

4. Catalase, EC 1.11.1.6
   2 3-hydroxyanthranilate + 4 O2 → Cinnavalininate + 2 Hydrogen peroxide + 4 H+ + 2 superoxide  (cytosol)
   Genes: HMPREF9603_RS02575 or WP_002512810.1
   KEGG R02670

5. phosphoribosylanthranilate isomerase, EC 5.3.1.24
   N-(5-Phospho-D-ribosyl)anthranilate ⇌ 1-(2-Carboxyphenylamino)-1-deoxy-D-ribulose 5-phosphate  (cytosol)
   Genes: 765105.8.1042_7.peg
   MetaNetX MNXR4422

6. indole-3-glycerol-phosphate synthase, EC 4.1.1.48
   1-(2-Carboxyphenylamino)-1-deoxy-D-ribulose 5-phosphate + H+ → C-(3-Indolyl)-glycerol 3-phosphate + CO2 + H2O  (cytosol)
   Genes: 765105.8.1067_9.peg
   MetaNetX MNXR3091

7. tryptophan synthase (indoleglycerol phosphate), EC 4.2.1.20
   C-(3-Indolyl)-glycerol 3-phosphate + L-serine → Glyceraldehyde 3-phosphate + H2O + L-tryptophan  (cytosol)
   Genes: 765105.8.1065_10.peg or 765105.8.1066_11.peg
   MetaNetX MNXR7565

8. (1S,2R)-1-C-(indol-3-yl)glycerol 3-phosphate, EC 4.2.1.20
   C-(3-Indolyl)-glycerol 3-phosphate ⇌ Glyceraldehyde 3-phosphate + Indole  (cytosol)
   Genes: HMPREF9603_RS05945 and HMPREF9603_RS05950
   MetaNetX MNXR9546

9. tryptophan synthase (indole), EC 4.2.1.122, 4.2.1.20
   Indole + L-serine → H2O + L-tryptophan  (cytosol)
   Genes: HMPREF9603_RS05950 and HMPREF9603_RS05945

10. Tryptophanase (L-tryptophan) irreversible
   H2O + L-tryptophan → Indole + Ammonium + Pyruvate  (cytosol)
   Genes: HMPREF9603_RS05630

Genes: WP_002521942.1, WP_002531683.1, HMPREF9603_RS01545, HMPREF9603_RS02575, WP_002512810.1, 765105.8.1067_9.peg, 765105.8.1042_7.peg, HMPREF9603_RS05630, 765105.8.1065_10.peg, 765105.8.1066_11.peg, HMPREF9603_RS05950, HMPREF9603_RS05945